Oxidative phosphorylation in Shewanella baltica
Subsystem of Shewanella_baltica_S30_bc25_testmultiplegenomes (TheMEMOLab/SalmonMicrobialGenomeAtlas_SMGA), a genome-scale metabolic model of Shewanella baltica. It holds 3 reactions and 3 genes.

reaction | equation | compartment | EC | gene rule | PMID
CCP: Cytochrome c peroxidase | 2 Ferrocytochrome C + Hydrogen peroxide + 2 H+ => 2 Ferricytochrome c + 2 H2O | cytosol | 1.11.1.5 | Shewanella_baltica_S30_bc25__testmultiplegenomes.RAST.CDS.1898 | -
PPA: Inorganic Diphosphatase | H2O + Diphosphate => H+ + 2 phosphate | cytosol | 3.6.1.1 | Shewanella_baltica_S30_bc25__testmultiplegenomes.RAST.CDS.4143 | -
PPA2: Inorganic Triphosphatase | H2O + triphosphate(5-) => H+ + phosphate + Diphosphate | cytosol | 3.6.1.25 | Shewanella_baltica_S30_bc25__testmultiplegenomes.RAST.CDS.3702 | -

Genes: Shewanella_baltica_S30_bc25__testmultiplegenomes.RAST.CDS.1898, Shewanella_baltica_S30_bc25__testmultiplegenomes.RAST.CDS.4143, Shewanella_baltica_S30_bc25__testmultiplegenomes.RAST.CDS.3702